One subsystem of Phenylobacterium-zucineum (paromita98/RECONSTRUCTION-OF-GENOME-SCALE-METABOLIC-MODEL), a genome-scale metabolic model of Phenylobacterium zucineum: 58 reactions and 26 genes.

1. (S)-malate:NAD+ oxidoreductase, EC 1.1.1.37
   NAD + L-Malate ⇌ H+ + NADH + Oxaloacetate  (cytosol)
   Genes: NC_011144_1_141459_142436

2. (S)-malate hydro-lyase (fumarate-forming), EC 4.2.1.2
   L-Malate ⇌ H2O + Fumarate  (cytosol)
   Genes: NC_011143_1_83157_81904 or NC_011144_1_864980_863595

3. fumarate reductase, EC 1.3.5.1
   Fumarate + Menaquinol 8 → Succinate + Menaquinone 8  (cytosol)
   Genes: NC_011144_1_209080_210864 or NC_011144_1_210980_211666

4. Succinate:CoA ligase (ADP-forming), EC 6.2.1.5
   ATP + CoA + Succinate ⇌ ADP + Phosphate + Succinyl-CoA  (cytosol)
   Genes: NC_011144_1_146943_148133 and NC_011144_1_148147_149016

5. succinate dehydrogenase (menaquinol 7:0 proton), EC 1.3.5.1
   Fumarate [cytosol] + mql7 [extracellular space] ⇌ Succinate [cytosol] + Menaquinone 7 [extracellular space]
   Genes: NC_011144_1_209080_210864 or NC_011144_1_210980_211666

6. fumarate reductase, EC 1.3.5.1
   Fumarate + 2-Demethylmenaquinol 8 → Succinate + 2-Demethylmenaquinone 8  (cytosol)
   Genes: NC_011144_1_209080_210864 or NC_011144_1_210980_211666

7. fumarate reductase, EC 1.3.5.1, 1.3.5.4
   Fumarate + Menaquinol6 → Succinate + Menaquinone6  (cytosol)
   Genes: NC_011144_1_209080_210864 or NC_011144_1_210980_211666

8. succinate dehydrogenase (methylmenaquinol 7: 0proton), EC 1.3.5.1
   Fumarate [cytosol] + methymenaquinol 7 [extracellular space] → Succinate [cytosol] + methylmenaquinone 7 [extracellular space]
   Genes: NC_011144_1_209080_210864 or NC_011144_1_210980_211666

9. (S)-3-Hydroxybutanoyl-CoA:NAD+ oxidoreductase, EC 1.1.1.35
   NAD + (S)-3-Hydroxybutyryl-CoA ⇌ H+ + NADH + Acetoacetyl-CoA  (cytosol)
   Genes: NC_011144_1_3649523_3651433

10. Acetyl-CoA:acetyl-CoA C-acetyltransferase, EC 2.3.1.9
   2 Acetyl-CoA ⇌ CoA + Acetoacetyl-CoA  (cytosol)
   Genes: NC_011144_1_1249111_1247864 or NC_011144_1_2245783_2244569 or NC_011144_1_2677146_2675965 or NC_011144_1_2871891_2870728 or NC_011144_1_3651534_3652730 or NC_011144_1_438655_439815 or NC_011144_1_840349_839177

11. Itaconate:CoA ligase (ADP-forming), EC 6.2.1.5
   H+ + ATP + CoA + Itaconate ⇌ ADP + Phosphate + Itaconyl-CoA  (cytosol)
   Genes: NC_011144_1_146943_148133 and NC_011144_1_148147_149016

12. 3-Hydroxypropionyl-CoA hydro-lyase, EC 4.2.1.17
   3-Hydroxypropanoyl-CoA ⇌ H2O + Acrylyl-CoA  (cytosol)
   Genes: NC_011144_1_3649514_3651364

13. 3-Hydroxyisopentyl-CoA hydro-lyase, EC 4.2.1.17
   3-Hydroxyisovaleryl-CoA ⇌ H+ + H2O + Dimethylacryloyl-CoA  (cytosol)
   Genes: NC_011144_1_3649514_3651364

14. (S)-3-Hydroxydodecanoyl-CoA hydro-lyase, EC 4.2.1.17
   (S)-3-Hydroxydodecanoyl-CoA ⇌ H2O + (2E)-Dodecenoyl-CoA  (cytosol)
   Genes: NC_011144_1_3649514_3651364

15. (2S,3S)-3-Hydroxy-2-methylbutanoyl-CoA hydro-liase, EC 4.2.1.17
   2-methyl-3-hydroxy-butyryl-CoA ⇌ H2O + Tiglyl-CoA  (cytosol)
   Genes: NC_011144_1_3649514_3651364

16. Enoyl-CoA-hydratase-1, EC 4.2.1.17
   H+ + H2O + Tiglyl-CoA ⇌ 3-Hydroxy-2-methyl-butyryl-CoA  (cytosol)
   Genes: NC_011144_1_3649514_3651364

17. (S)-3-Hydroxyisobutyryl-CoA hydro-lyase, EC 4.2.1.17
   H2O + Methacrylyl-CoA ⇌ (S)-3-Hydroxyisobutyryl-CoA  (cytosol)
   Genes: NC_011144_1_3649514_3651364

18. (S)-3-Hydroxyhexadecanoyl-CoA:NAD+ oxidoreductase, EC 1.1.1.35
   NAD + (S)-3-Hydroxyhexadecanoyl-CoA ⇌ H+ + NADH + 3-Oxopalmitoyl-CoA  (cytosol)
   Genes: NC_011144_1_3649523_3651433

19. (S)-3-Hydroxyhexadecanoyl-CoA hydro-lyase, EC 4.2.1.17
   (S)-3-Hydroxyhexadecanoyl-CoA ⇌ H2O + (2E)-Hexadecenoyl-CoA  (cytosol)
   Genes: NC_011144_1_3649514_3651364

20. (S)-3-Hydroxydodecanoyl-CoA:NAD+ oxidoreductase, EC 1.1.1.35
   NAD + (S)-3-Hydroxydodecanoyl-CoA ⇌ H+ + NADH + 3-Oxododecanoyl-CoA  (cytosol)
   Genes: NC_011144_1_3649523_3651433

21. (S)-Hydroxydecanoyl-CoA:NAD+ oxidoreductase, EC 1.1.1.35
   NAD + (S)-Hydroxydecanoyl-CoA ⇌ H+ + NADH + 3-Oxodecanoyl-CoA  (cytosol)
   Genes: NC_011144_1_3649523_3651433

22. (S)-Hydroxydecanoyl-CoA hydro-lyase, EC 4.2.1.17
   (S)-Hydroxydecanoyl-CoA ⇌ H2O + (2E)-Decenoyl-CoA  (cytosol)
   Genes: NC_011144_1_3649514_3651364

23. (S)-Hydroxyoctanoyl-CoA:NAD+ oxidoreductase, EC 1.1.1.35
   NAD + (S)-Hydroxyoctanoyl-CoA ⇌ H+ + NADH + 3-Oxooctanoyl-CoA  (cytosol)
   Genes: NC_011144_1_3649523_3651433

24. (S)-Hydroxyoctanoyl-CoA hydro-lyase, EC 4.2.1.17
   (S)-Hydroxyoctanoyl-CoA ⇌ H2O + (2E)-Octenoyl-CoA  (cytosol)
   Genes: NC_011144_1_3649514_3651364

25. (S)-Hydroxyhexanoyl-CoA:NAD+ oxidoreductase, EC 1.1.1.35
   NAD + (S)-Hydroxyhexanoyl-CoA ⇌ H+ + NADH + 3-Oxohexanoyl-CoA  (cytosol)
   Genes: NC_011144_1_3649523_3651433

26. butanoyl-CoA:acetyl-CoA C-butanoyltransferase, EC 2.3.1.9, 2.3.1.16
   Acetyl-CoA + Butyryl-CoA ⇌ CoA + 3-Oxohexanoyl-CoA  (cytosol)
   Genes: NC_011144_1_3651537_3652730 or NC_011144_1_438649_439815

27. (S)-Hydroxyhexanoyl-CoA hydro-lyase, EC 4.2.1.17
   (S)-Hydroxyhexanoyl-CoA ⇌ H2O + (2E)-Hexenoyl-CoA  (cytosol)
   Genes: NC_011144_1_3649514_3651364

28. 3alpha,7alpha,24-trihydroxy-5beta-cholestanoyl-CoA:NAD+ oxidoreductase, EC 1.1.1.35
   NAD + 3alpha,7alpha,24-Trihydroxy-5beta-cholestanoyl-CoA ⇌ H+ + NADH + 3alpha,7alpha-Dihydroxy-5beta-24-oxocholestanoyl-CoA  (cytosol)
   Genes: NC_011144_1_3649523_3651433

29. 3alpha,7alpha,12alpha,24-tetrahydroxy-5beta-cholestanoyl-CoA:NAD+ oxidoreductase, EC 1.1.1.35
   NAD + 3alpha,7alpha,12alpha,24-Tetrahydroxy-5beta-cholestanoyl-CoA ⇌ H+ + NADH + 3alpha,7alpha,12alpha-Trihydroxy-5beta-24-oxocholestanoyl-CoA  (cytosol)
   Genes: NC_011144_1_3649523_3651433

30. 3alpha,7alpha,12alpha,24-tetrahydroxy-5beta-cholestanoyl-CoA:NAD+ oxidoreductase, EC 1.1.1.35
   NAD + (24R,25R)-3alpha,7alpha,12alpha,24-Tetrahydroxy-5beta-cholestan-26- oyl-CoA ⇌ H+ + NADH + 3alpha,7alpha,12alpha-Trihydroxy-5beta-24-oxocholestanoyl-CoA  (cytosol)
   Genes: NC_011144_1_3649523_3651433

31. (3S)-3-Hydroxyacyl-CoA:NAD+ oxidoreductase, EC 1.1.1.35
   NAD + (Hydroxymethylphenyl)succinyl-CoA ⇌ H+ + NADH + Benzoylsuccinyl-CoA  (cytosol)
   Genes: NC_011144_1_3649523_3651433

32. cis-2-Methyl-5-isopropylhexa-2,5-dienoyl-CoA hydro-lyase, EC 4.2.1.17
   H2O + cis-2-Methyl-5-isopropylhexa-2,5-dienoyl-CoA ⇌ 3-Hydroxy-2,6-dimethyl-5-methylene-heptanoyl-CoA  (cytosol)
   Genes: NC_011144_1_3649514_3651364

33. trans-2-Methyl-5-isopropylhexa-2,5-dienoyl-CoA hydro-lyase, EC 4.2.1.17
   H2O + trans-2-Methyl-5-isopropylhexa-2,5-dienoyl-CoA ⇌ 3-Hydroxy-2,6-dimethyl-5-methylene-heptanoyl-CoA  (cytosol)
   Genes: NC_011144_1_3649514_3651364

34. (S)-3-hydroxyacyl-CoA:NAD+ oxidoreductase, EC 1.1.1.35
   H+ + NADH + 3-Oxoadipyl-CoA → NAD + (3S)-3-Hydroxyadipyl-CoA  (cytosol)
   Genes: NC_011144_1_3649523_3651433

35. (3S)-3-hydroxyacyl-CoA hydro-lyase, EC 4.2.1.17
   H2O + 5-Carboxy-2-pentenoyl-CoA ⇌ H+ + (3S)-3-Hydroxyadipyl-CoA  (cytosol)
   Genes: NC_011144_1_3649514_3651364

36. (3S)-3-Hydroxyacyl-CoA:NAD+ oxidoreductase, EC 1.1.1.35
   NAD + (S)-3-Hydroxyacyl-CoA ⇌ H+ + NADH + 3-Oxoacyl-CoA  (cytosol)
   Genes: NC_011144_1_3649523_3651433

37. (3S)-3-Hydroxyacyl-CoA hydro-lyase, EC 4.2.1.17
   (S)-3-Hydroxyacyl-CoA ⇌ H2O + trans-2-Enoyl-CoA  (cytosol)
   Genes: NC_011144_1_3649514_3651364

38. (3R)-3-Hydroxyacyl-CoA hydro-lyase, EC 4.2.1.17
   (R)-3-Hydroxyacyl-CoA ⇌ H2O + cis-2,3-Dehydroacyl-CoA  (cytosol)
   Genes: NC_011144_1_3649514_3651364

39. (S)-3-Hydroxytetradecanoyl-CoA:NAD+ oxidoreductase, EC 1.1.1.35
   H+ + NADH + 3-Oxotetradecanoyl-CoA → NAD + (S)-3-Hydroxytetradecanoyl-CoA  (cytosol)
   Genes: NC_011144_1_3649523_3651433

40. (S)-3-Hydroxytetradecanoyl-CoA hydro-lyase, EC 4.2.1.17
   (S)-3-Hydroxytetradecanoyl-CoA ⇌ H2O + (2E)-Tetradecenoyl-CoA  (cytosol)
   Genes: NC_011144_1_3649514_3651364

41. rxn07679, EC 4.2.1.17
   3-Hydroxy-OPC8-CoA ⇌ H2O + trans-2-Enoyl-OPC8-CoA  (cytosol)
   Genes: NC_011144_1_3649514_3651364

42. rxn07680, EC 1.1.1.35
   NAD + 3-Hydroxy-OPC8-CoA ⇌ H+ + NADH + 3-Oxo-OPC8-CoA  (cytosol)
   Genes: NC_011144_1_3649523_3651433

43. rxn07683, EC 4.2.1.17
   3-Hydroxy-OPC6-CoA ⇌ H2O + trans-2-Enoyl-OPC6-CoA  (cytosol)
   Genes: NC_011144_1_3649514_3651364

44. rxn07684, EC 1.1.1.35
   NAD + 3-Hydroxy-OPC6-CoA ⇌ H+ + NADH + 3-Oxo-OPC6-CoA  (cytosol)
   Genes: NC_011144_1_3649523_3651433

45. rxn07687, EC 4.2.1.17
   3-Hydroxy-OPC4-CoA ⇌ H2O + trans-2-Enoyl-OPC4-CoA  (cytosol)
   Genes: NC_011144_1_3649514_3651364

46. rxn07688, EC 1.1.1.35
   NAD + 3-Hydroxy-OPC4-CoA ⇌ H+ + NADH + 3-Oxo-OPC4-CoA  (cytosol)
   Genes: NC_011144_1_3649523_3651433

47. 3-hydroxy-5-methylhex-4-enoyl-CoA hydro-lyase, EC 4.2.1.17
   H2O + (2E)-5-Methylhexa-2,4-dienoyl-CoA ⇌ 3-Hydroxy-5-methylhex-4-enoyl-CoA  (cytosol)
   Genes: NC_011144_1_3649514_3651364

48. 3-hydroxy-5-methylhex-4-enoyl-CoA:NAD+ oxidoreductase, EC 1.1.1.35
   NAD + 3-Hydroxy-5-methylhex-4-enoyl-CoA ⇌ H+ + NADH + 5-Methyl-3-oxo-4-hexenoyl-CoA  (cytosol)
   Genes: NC_011144_1_3649523_3651433

49. 3-hydroxyacyl-CoA dehydratase (3-hydroxyoctadecanoyl-CoA), EC 4.2.1.17
   (S)-3-Hydroxyoctadecanoyl-CoA ⇌ H2O + (2E)-Octadecenoyl-CoA  (cytosol)
   Genes: NC_011144_1_3649514_3651364

50. 3-hydroxyacyl-CoA dehydrogenase (3-oxooctadecanoyl-CoA), EC 1.1.1.35
   NAD + (S)-3-Hydroxyoctadecanoyl-CoA → H+ + NADH + 3-Oxostearoyl-CoA  (cytosol)
   Genes: NC_011144_1_3649523_3651433

51. Enoyl-CoA hydratase, EC 4.2.1.17
   H+ + H2O + Methacrylyl-CoA ⇌ 3-Hydroxyisobutyryl-CoA  (cytosol)
   Genes: NC_011144_1_3649514_3651364

52. 3-Hydroxy-2-methylpropanoate:NAD+ oxidoreductase, EC 1.1.1.35
   NAD + (2R)-3-hydroxy-2-methylpropanoate ⇌ H+ + NADH + (2S)-2-methyl-3-oxopropanoate  (cytosol)
   Genes: NC_011144_1_3649523_3651433 or NC_011144_1_1883576_1882701

53. 4-hydroxybutyrate:CoA ligase (AMP-forming), EC 6.2.1.40
   ATP + CoA + 4-Hydroxybutanoate → H+ + AMP + PPi + 4-Hydroxybutyryl-CoA  (cytosol)
   Genes: NC_011144_1_3138347_3136767

54. ATP:pyruvate,water phosphotransferase, EC 2.7.9.2
   Pyruvate + H2O + ATP → 3 H+ + Phosphate + AMP + Phosphoenolpyruvate  (cytosol)
   Genes: NC_011143_1_232138_234459 or NC_011144_1_467300_469651

55. phosphate:oxaloacetate carboxy-lyase (adding phosphate;phosphoenolpyruvate-forming), EC 4.1.1.31
   CO2 + H2O + Phosphoenolpyruvate → H+ + Phosphate + Oxaloacetate  (cytosol)
   Genes: NC_011143_1_104221_106860 or NC_011144_1_1323827_1326484

56. pyruvate ferredoxin oxidoreductase, EC 1.2.7.1
   CO2 + H+ + Acetyl-CoA + 2 Reducedferredoxin ⇌ Pyruvate + CoA + 2 Oxidizedferredoxin  (cytosol)
   Genes: NC_011143_1_150531_147004

57. PDH2, EC 1.2.7.1, 1.2.7.2
   Pyruvate + 2 H+ + CoA + FMN → CO2 + Acetyl-CoA + FMNH2  (cytosol)
   Genes: NC_011143_1_150531_147004

58. 2-oxobutanoate:ferredoxin 2-oxidoreductase (CoA-propionylating), EC 1.2.7.1, 1.2.7.2
   CoA + 2-Oxobutyrate + 2 Oxidizedferredoxin → CO2 + H+ + Propionyl-CoA + 2 Reducedferredoxin  (cytosol)
   Genes: NC_011143_1_152182_150575

Subsystem: CARBOX-HYDROX-BUT-CYC